One subsystem of AGORA2 Streptococcus mutans KK23, a genome-scale metabolic model of Streptococcus mutans KK23, version 2.01: 155 reactions and 102 genes.

- 4-Aminobenzoate [extracellular space] + H+ [extracellular space] -> 4-Aminobenzoate [cytosol] + H+ [cytosol]. 4-aminobenzoic acid transport via proton symport, no gene assigned.
- Acetaldehyde [extracellular space] <-> Acetaldehyde [cytosol]. Acetaldehyde Reversible Transport, no gene assigned.
- N-acetyl-D-glucosamine [extracellular space] + H+ [extracellular space] -> N-acetyl-D-glucosamine [cytosol] + H+ [cytosol]. N-acetylglucosamine transport via proton symport irreversible, no gene assigned.
- N-acetyl-D-glucosamine [extracellular space] + Phosphoenolpyruvate [cytosol] -> N-acetyl-D-glucosamine 6-phosphate(2-) [cytosol] + Pyruvate [cytosol]. N-Acetyl-D-glucosamine transport via PEP:Pyr PTS (EC 2.7.1.69), encoded by D818_RS03415 and unknown genes.
- (R)-Acetoin [extracellular space] <-> (R)-Acetoin [cytosol]. R acetoin diffusion, no gene assigned.
- Acetate [extracellular space] <-> Acetate [cytosol]. acetate transporter, no gene assigned.
- Adenine [extracellular space] + H+ [extracellular space] -> Adenine [cytosol] + H+ [cytosol]. adenine transport in via proton symport, no gene assigned.
- Adenosylcobalamin [extracellular space] + ATP [cytosol] + H2O [cytosol] -> Adenosylcobalamin [cytosol] + ADP [cytosol] + H+ [cytosol] + phosphate [cytosol]. Adenosylcobalamin transport via ABC system, encoded by 1257039.3.638_58.peg.
- L-alanyl-L-aspartate [extracellular space] + ATP [cytosol] + H2O [cytosol] -> ADP [cytosol] + L-alanyl-L-aspartate [cytosol] + H+ [cytosol] + phosphate [cytosol]. L-alanyl-L-aspartate transport via ABC system, encoded by D818_RS01030 or D818_RS01020 or D818_RS01025 or D818_RS01010.
- L-alanyl-L-glutamine [extracellular space] + ATP [cytosol] + H2O [cytosol] -> ADP [cytosol] + L-alanyl-L-glutamine [cytosol] + H+ [cytosol] + phosphate [cytosol]. L-alanyl-L-glutamine transport via ABC system, encoded by D818_RS01030 or D818_RS01020 or D818_RS01025 or D818_RS01010.
- L-alanyl-L-glutamate [extracellular space] + ATP [cytosol] + H2O [cytosol] -> ADP [cytosol] + L-alanyl-L-glutamate [cytosol] + H+ [cytosol] + phosphate [cytosol]. L-alanyl-L-glutamate transport via ABC system, encoded by D818_RS01030 or D818_RS01020 or D818_RS01025 or D818_RS01010.
- L-alanylglycine [extracellular space] + ATP [cytosol] + H2O [cytosol] -> ADP [cytosol] + L-alanylglycine [cytosol] + H+ [cytosol] + phosphate [cytosol]. L-alanylglycine transport via ABC system, encoded by D818_RS01030 or D818_RS01020 or D818_RS01025 or D818_RS01010.
- L-alanyl-L-histidine [extracellular space] + ATP [cytosol] + H2O [cytosol] -> ADP [cytosol] + L-alanyl-L-histidine [cytosol] + H+ [cytosol] + phosphate [cytosol]. L-alanyl-L-histidine transport via ABC system, encoded by D818_RS01030 or D818_RS01020 or D818_RS01025 or D818_RS01010.
- L-alanyl-L-leucine [extracellular space] + ATP [cytosol] + H2O [cytosol] -> ADP [cytosol] + L-alanyl-L-leucine [cytosol] + H+ [cytosol] + phosphate [cytosol]. L-alanyl-L-leucine transport via ABC system, encoded by D818_RS01030 or D818_RS01020 or D818_RS01025 or D818_RS01010.
- L-alanyl-L-threonine [extracellular space] + ATP [cytosol] + H2O [cytosol] -> ADP [cytosol] + L-alanyl-L-threonine [cytosol] + H+ [cytosol] + phosphate [cytosol]. L-alanyl-L-threonine transport via ABC system, encoded by D818_RS01030 or D818_RS01020 or D818_RS01025 or D818_RS01010.
- L-alanine [extracellular space] + H+ [extracellular space] <-> L-alanine [cytosol] + H+ [cytosol]. L-Alanine Reversible Transport via Proton Symport, no gene assigned.
- Arbutin [extracellular space] + Phosphoenolpyruvate [cytosol] -> Arbutin 6-phosphate [cytosol] + Pyruvate [cytosol]. arbutin transport via PEP:Pyr PTS, encoded by D818_RS04690 and D818_RS04690 and D818_RS03415 and D818_RS04690 and unknown gene.
- L-arabinose [extracellular space] + ATP [cytosol] + H2O [cytosol] -> ADP [cytosol] + L-arabinose [cytosol] + H+ [cytosol] + phosphate [cytosol]. L-arabinose transport via ABC system (EC 3.6.3.17), encoded by (D818_RS04280 and D818_RS04270 and D818_RS04275) or (D818_RS06790 or D818_RS04290).
- L-arginine [extracellular space] + ATP [cytosol] + H2O [cytosol] -> ADP [cytosol] + L-arginine [cytosol] + H+ [cytosol] + phosphate [cytosol]. L-arginine transport via ABC system (EC 3.6.3.21), encoded by 1257039.3.184_30.peg.
- Arsenobetaine [extracellular space] + ATP [cytosol] + H2O [cytosol] -> ADP [cytosol] + Arsenobetaine [cytosol] + H+ [cytosol] + phosphate [cytosol]. arsenobetaine transport in via ABC system, encoded by D818_RS05050 and D818_RS05045 and D818_RS05045.
- L-asparagine [extracellular space] + H+ [extracellular space] <-> L-asparagine [cytosol] + H+ [cytosol]. L-asparagine reversible transport via proton symport, no gene assigned.
- L-aspartate [extracellular space] + H+ [extracellular space] <-> L-aspartate [cytosol] + H+ [cytosol]. L-aspartate reversible transport via proton symport, no gene assigned.
- ATP [cytosol] + Biotin [extracellular space] + H2O [cytosol] -> ADP [cytosol] + Biotin [cytosol] + H+ [cytosol] + phosphate [cytosol]. Biotin transport via ABC system, encoded by 1257039.3.1512_16.peg.
- ATP [cytosol] + butanesulfonate [extracellular space] + H2O [cytosol] -> ADP [cytosol] + butanesulfonate [cytosol] + H+ [cytosol] + phosphate [cytosol]. butanesulfonate transport via ABC system, encoded by D818_RS03300 and unknown genes.
- Benzamide [extracellular space] + H+ [extracellular space] <-> Benzamide [cytosol] + H+ [cytosol]. Benzamide transport via proton symport, no gene assigned.
- benzoate [cytosol] -> benzoate [extracellular space]. beta-glucuronidase reaction product export Benzoate, no gene assigned.
- calcium(2+) [extracellular space] + H+ [cytosol] -> calcium(2+) [cytosol] + H+ [extracellular space]. Calcium transport via proton antiport, irreversible, no gene assigned.
- ATP [cytosol] + Cadmium [cytosol] + H2O [cytosol] -> ADP [cytosol] + Cadmium [extracellular space] + H+ [cytosol] + phosphate [cytosol]. cadmium transport out via ABC system (EC 3.6.3.3, 3.6.3.46), encoded by D818_RS08960.
- ATP [cytosol] + cellobiose [extracellular space] + H2O [cytosol] -> ADP [cytosol] + cellobiose [cytosol] + H+ [cytosol] + phosphate [cytosol]. Cellobiose transport via ATP transporter, no gene assigned.
- ATP [cytosol] + L-cysteinylglycine [extracellular space] + H2O [cytosol] -> ADP [cytosol] + L-cysteinylglycine [cytosol] + H+ [cytosol] + phosphate [cytosol]. L-cysteinylglycine transport via ABC system, encoded by D818_RS01030 or D818_RS01020 or D818_RS01025 or D818_RS01010.
- ATP [cytosol] + Choline [extracellular space] + H2O [cytosol] -> ADP [cytosol] + Choline [cytosol] + H+ [cytosol] + phosphate [cytosol]. choline transport via ABC system, encoded by D818_RS09230 and D818_RS09235 and D818_RS09240 and D818_RS09225.
- ATP [cytosol] + Choline sulfate [extracellular space] + H2O [cytosol] -> ADP [cytosol] + Choline sulfate [cytosol] + H+ [cytosol] + phosphate [cytosol]. Choline ABC transport, encoded by D818_RS09240 and D818_RS09225 and D818_RS09230 and D818_RS09235.
- Citrate [extracellular space] + H+ [extracellular space] -> Citrate [cytosol] + H+ [cytosol]. citrate transport in via proton symport, encoded by I6L88_RS04290.
- CO2 [extracellular space] <-> CO2 [cytosol]. CO2 Transporter via Diffusion, no gene assigned.
- Co2+ [cytosol] <-> Co2+ [extracellular space]. cobalt transport in/out via permease (no H+), encoded by D818_RS08020.
- ATP [cytosol] + L-Carnitine [extracellular space] + H2O [cytosol] -> ADP [cytosol] + L-Carnitine [cytosol] + H+ [cytosol] + phosphate [cytosol]. L-carnitine transport via ABC system, encoded by D818_RS09240 and D818_RS09225 and D818_RS09235 and D818_RS09230.
- ATP [cytosol] + crotonobetaine [extracellular space] + H2O [cytosol] -> ADP [cytosol] + crotonobetaine [cytosol] + H+ [cytosol] + phosphate [cytosol]. Crotono-betaine ABC transport, encoded by D818_RS05045 and D818_RS05050 and D818_RS05045.
- ATP [cytosol] + L-cysteine [extracellular space] + H2O [cytosol] -> ADP [cytosol] + L-cysteine [cytosol] + H+ [cytosol] + phosphate [cytosol]. L-cysteine transport via ABC system (EC 3.6.3.21), encoded by 1257039.3.1609_19.peg or 1257039.3.381_19.peg or 1257039.3.382_20.peg.
- Diacetyl [cytosol] + H+ [extracellular space] -> Diacetyl [extracellular space] + H+ [cytosol]. diacetyl transport out via proton antiport, no gene assigned.
- ATP [cytosol] + Gemcitabine [extracellular space] + H2O [cytosol] -> ADP [cytosol] + Gemcitabine [cytosol] + H+ [cytosol] + phosphate [cytosol]. Gemcitabine (2,2-difluorodeoxycytidine) Purine nucleoside ABC transporter, encoded by 1257039.3.1009_25.peg or 1257039.3.1010_24.peg or 1257039.3.1012_22.peg.
- 2,2-Difluorodeoxyuridine [cytosol] -> 2,2-Difluorodeoxyuridine [extracellular space]. 2,2-Difluorodeoxyuridine export, encoded by 1257039.3.1009_25.peg or 1257039.3.1010_24.peg or 1257039.3.1012_22.peg.
- ATP [cytosol] + ethanesulfonate [extracellular space] + H2O [cytosol] -> ADP [cytosol] + ethanesulfonate [cytosol] + H+ [cytosol] + phosphate [cytosol]. ethanesulfonate transport via ABC system, encoded by D818_RS03300 and unknown genes.
- Ethanol [extracellular space] + H+ [extracellular space] <-> Ethanol [cytosol] + H+ [cytosol]. ethanol reversible transport via proton symport, no gene assigned.
- ATP [cytosol] + Fe2+ [extracellular space] + H2O [cytosol] -> ADP [cytosol] + Fe2+ [cytosol] + H+ [cytosol] + phosphate [cytosol]. iron (II) transport via ABC system, encoded by D818_RS02915 or WP_002263563.1.
- ATP [cytosol] + Fe3+ [extracellular space] + H2O [cytosol] -> ADP [cytosol] + Fe3+ [cytosol] + H+ [cytosol] + phosphate [cytosol]. iron (III) transport via ABC system (EC 3.6.3.30), no gene assigned.
- ATP [cytosol] + Ferrichrome [extracellular space] + H2O [cytosol] -> ADP [cytosol] + Ferrichrome [cytosol] + H+ [cytosol] + phosphate [cytosol]. Ferrichrome transport via ABC module, encoded by unknown genes and D818_RS04770 and unknown gene.
- ATP [cytosol] + 2 Citrate [extracellular space] + Fe3+ [extracellular space] + H2O [cytosol] -> ADP [cytosol] + 2 Citrate [cytosol] + Fe3+ [cytosol] + H+ [cytosol] + phosphate [cytosol]. iron (III) dicitrate transport via ABC system, encoded by D818_RS04765.
- Formate [extracellular space] <-> Formate [cytosol]. formate transport via diffusion, no gene assigned.
- D-Fructose [extracellular space] + Phosphoenolpyruvate [cytosol] -> D-Fructose 1-phosphate [cytosol] + Pyruvate [cytosol]. D-fructose transport via PEP:Pyr PTS, encoded by D818_RS03415 and D818_RS04235 and D818_RS04235 and D818_RS04235 and unknown gene.
- D-Fructose [extracellular space] <-> D-Fructose [cytosol]. Transport of D-Fructose via Uniport, no gene assigned.
- galactitol [extracellular space] + Phosphoenolpyruvate [cytosol] -> Galactitol 1-phosphate [cytosol] + Pyruvate [cytosol]. Galactitol transport via PEP:Pyr PTS, encoded by D818_RS03415 and unknown genes.
- ATP [cytosol] + D-Galactose [extracellular space] + H2O [cytosol] -> ADP [cytosol] + D-Galactose [cytosol] + H+ [cytosol] + phosphate [cytosol]. D-galactose transport via ABC system (EC 3.6.3.17), no gene assigned.
- D-Glucosamine [extracellular space] + Phosphoenolpyruvate [cytosol] -> D-Glucosamine 6-phosphate [cytosol] + Pyruvate [cytosol]. D-glucosamine transport via PEP:Pyr PTS, encoded by unknown gene and D818_RS03415.
- ATP [cytosol] + gamma-butyrobetaine [extracellular space] + H2O [cytosol] -> ADP [cytosol] + gamma-butyrobetaine [cytosol] + H+ [cytosol] + phosphate [cytosol]. gbbtn[c] ABC transport, encoded by D818_RS05050 and D818_RS05045 and D818_RS05045.
- ATP [cytosol] + D-glucose [extracellular space] + H2O [cytosol] -> ADP [cytosol] + D-glucose [cytosol] + H+ [cytosol] + phosphate [cytosol]. D-glucose transport via ABC system (EC 3.6.3.17), encoded by (D818_RS04280 and D818_RS04275 and D818_RS04270) or (D818_RS06790 or D818_RS04290).
- D-glucose [extracellular space] + Phosphoenolpyruvate [cytosol] -> D-Glucose 6-phosphate [cytosol] + Pyruvate [cytosol]. D-glucose transport via PEP:Pyr PTS, encoded by unknown genes and D818_RS03415 and unknown gene.
- ATP [cytosol] + L-glutamine [extracellular space] + H2O [cytosol] -> ADP [cytosol] + L-glutamine [cytosol] + H+ [cytosol] + phosphate [cytosol]. L-glutamine transport via ABC system (EC 3.6.3.21), encoded by 1257039.3.836_25.peg.
- L-glutamate [extracellular space] + H+ [extracellular space] <-> L-glutamate [cytosol] + H+ [cytosol]. L-glutamate transport via proton symport, reversible, no gene assigned.
- ATP [cytosol] + Glycyl-L-asparagine [extracellular space] + H2O [cytosol] -> ADP [cytosol] + Glycyl-L-asparagine [cytosol] + H+ [cytosol] + phosphate [cytosol]. Glycyl-L-asparagine transport via ABC system, encoded by D818_RS01030 or D818_RS01020 or D818_RS01025 or D818_RS01010.
- ATP [cytosol] + Glycyl-L-aspartate [extracellular space] + H2O [cytosol] -> ADP [cytosol] + Glycyl-L-aspartate [cytosol] + H+ [cytosol] + phosphate [cytosol]. Glycyl-L-aspartate transport via ABC system, encoded by D818_RS01030 or D818_RS01020 or D818_RS01025 or D818_RS01010.
- ATP [cytosol] + glycine betaine [extracellular space] + H2O [cytosol] -> ADP [cytosol] + glycine betaine [cytosol] + H+ [cytosol] + phosphate [cytosol]. Glycine betaine transport via ABC system, encoded by (D818_RS05050 and D818_RS05045 and D818_RS05045) or D818_RS05290 or D818_RS05285 or D818_RS05050.
- ATP [cytosol] + Gly-Cys [extracellular space] + H2O [cytosol] -> ADP [cytosol] + Gly-Cys [cytosol] + H+ [cytosol] + phosphate [cytosol]. Gly-Cys ABC transporter, encoded by D818_RS01030 or D818_RS01020 or D818_RS01025 or D818_RS01010.
- ATP [cytosol] + Glycyl-L-glutamine [extracellular space] + H2O [cytosol] -> ADP [cytosol] + Glycyl-L-glutamine [cytosol] + H+ [cytosol] + phosphate [cytosol]. Glycyl-L-glutamine transport via ABC system, encoded by D818_RS01030 or D818_RS01020 or D818_RS01025 or D818_RS01010.
- ATP [cytosol] + Glycyl-L-glutamate [extracellular space] + H2O [cytosol] -> ADP [cytosol] + Glycyl-L-glutamate [cytosol] + H+ [cytosol] + phosphate [cytosol]. Glycyl-L-glutamate transport via ABC system, encoded by D818_RS01030 or D818_RS01020 or D818_RS01025 or D818_RS01010.
- Glycylleucine [extracellular space] + H+ [extracellular space] -> Glycylleucine [cytosol] + H+ [cytosol]. Transport of Glycylleucine by the Apical Pept1 Amino Acid Transporters, encoded by D818_RS01030 or D818_RS01020 or D818_RS01025 or D818_RS01010.
- ATP [cytosol] + Glycyl-L-methionine [extracellular space] + H2O [cytosol] -> ADP [cytosol] + Glycyl-L-methionine [cytosol] + H+ [cytosol] + phosphate [cytosol]. Glycyl-L-methionine transport via ABC system, encoded by D818_RS01030 or D818_RS01020 or D818_RS01025 or D818_RS01010.
- ATP [cytosol] + Glycylphenylalanine [extracellular space] + H2O [cytosol] -> ADP [cytosol] + Glycylphenylalanine [cytosol] + H+ [cytosol] + phosphate [cytosol]. Glycyl-L-phenylalanine transport via ABC system, encoded by D818_RS01030 or D818_RS01020 or D818_RS01025 or D818_RS01010.
- ATP [cytosol] + Glycylproline [extracellular space] + H2O [cytosol] -> ADP [cytosol] + Glycylproline [cytosol] + H+ [cytosol] + phosphate [cytosol]. Glycyl-L-proline transport via ABC system, encoded by D818_RS01030 or D818_RS01020 or D818_RS01025 or D818_RS01010.
- ATP [cytosol] + Glycyl-L-tyrosine [extracellular space] + H2O [cytosol] -> ADP [cytosol] + Glycyl-L-tyrosine [cytosol] + H+ [cytosol] + phosphate [cytosol]. Glycyl-L-tyrosine transport via ABC system, encoded by D818_RS01030 or D818_RS01020 or D818_RS01025 or D818_RS01010.
- Guanine [extracellular space] + H+ [extracellular space] -> Guanine [cytosol] + H+ [cytosol]. guanine transport in via proton symport, no gene assigned.
- H2O [extracellular space] <-> H2O [cytosol]. H2O Transport via Diffusion, no gene assigned.
- ATP [cytosol] + H2O [cytosol] + Protoheme [extracellular space] -> ADP [cytosol] + H+ [cytosol] + Protoheme [cytosol] + phosphate [cytosol]. Heme transport via ABC system (EC 3.6.3.41), no gene assigned.
- ATP [cytosol] + H2O [cytosol] + hexanesulfonate [extracellular space] -> ADP [cytosol] + H+ [cytosol] + hexanesulfonate [cytosol] + phosphate [cytosol]. hexanesulfonate transport via ABC system, encoded by unknown genes and D818_RS03300.
- ATP [cytosol] + H2O [cytosol] + Hg2+ [cytosol] -> ADP [cytosol] + H+ [cytosol] + Hg2+ [extracellular space] + phosphate [cytosol]. Mercury (Hg+2) ABC transporter, encoded by D818_RS08960.
- L-histidine [cytosol] <-> L-histidine [extracellular space]. Transport of L-Histidine by Y+ Transporter, encoded by 1257039.3.1185_16.peg.
- 4-Amino-5-hydroxymethyl-2-methylpyrimidine [extracellular space] + ATP [cytosol] + H2O [cytosol] -> 4-Amino-5-hydroxymethyl-2-methylpyrimidine [cytosol] + ADP [cytosol] + H+ [cytosol] + phosphate [cytosol]. Hydroxymethylpyrimidine transport via ABC, encoded by 1257039.3.78.peg.
- ATP [cytosol] + H2O [cytosol] + L-isoleucine [extracellular space] -> ADP [cytosol] + H+ [cytosol] + L-isoleucine [cytosol] + phosphate [cytosol]. L-isoleucine transport via ABC system, encoded by 1257039.3.1372_24.peg or 1257039.3.1373_25.peg or 1257039.3.1374_26.peg or 1257039.3.1375_23.peg or 1257039.3.1376_22.peg.
- ATP [cytosol] + H2O [cytosol] + Chicory inulin [extracellular space] -> ADP [cytosol] + H+ [cytosol] + Chicory inulin [cytosol] + phosphate [cytosol]. Inulin import through ABC transport system, no gene assigned.
- ATP [cytosol] + H2O [cytosol] + Isethionic acid [extracellular space] -> ADP [cytosol] + H+ [cytosol] + Isethionic acid [cytosol] + phosphate [cytosol]. isethionate transport via ABC system, encoded by D818_RS03300 and unknown genes.
- Lactose [extracellular space] + Phosphoenolpyruvate [cytosol] -> Lactose 6-phosphate [cytosol] + Pyruvate [cytosol]. Lactose transport via PEP:Pyr PTS (EC 2.8.3.1), encoded by D818_RS06440 or D818_RS06445 or D818_RS06440.
- L-cysteate(1-) [extracellular space] + ATP [cytosol] + H2O [cytosol] -> L-cysteate(1-) [cytosol] + ADP [cytosol] + H+ [cytosol] + phosphate [cytosol]. L-cysteate transport via ABC system, encoded by D818_RS03300 and unknown genes.
- ATP [cytosol] + H2O [cytosol] + L-leucine [extracellular space] -> ADP [cytosol] + H+ [cytosol] + L-leucine [cytosol] + phosphate [cytosol]. L-leucine transport via ABC system, encoded by 1257039.3.1372_24.peg or 1257039.3.1373_25.peg or 1257039.3.1374_26.peg or 1257039.3.1375_23.peg or 1257039.3.1376_22.peg.
- H+ [extracellular space] + L-leucine [extracellular space] <-> H+ [cytosol] + L-leucine [cytosol]. L-leucine reversible transport via proton symport, no gene assigned.
- H+ [extracellular space] + L-lysine [extracellular space] <-> H+ [cytosol] + L-lysine [cytosol]. L-lysine reversible transport via proton symport, encoded by 1257039.3.183_28.peg.
- H+ [extracellular space] + L-lactate [extracellular space] <-> H+ [cytosol] + L-lactate [cytosol]. L-Lactate Reversible Transport via Proton Symport, no gene assigned.
- ATP [cytosol] + H2O [cytosol] + Maltohexaose [extracellular space] -> ADP [cytosol] + H+ [cytosol] + Maltohexaose [cytosol] + phosphate [cytosol]. maltohexaose transport via ABC system, encoded by D818_RS06780 or D818_RS06785 or D818_RS06775.
- ATP [cytosol] + H2O [cytosol] + maltotriose [extracellular space] -> ADP [cytosol] + H+ [cytosol] + maltotriose [cytosol] + phosphate [cytosol]. Maltotriose transport via ABC system (EC 3.6.3), encoded by D818_RS06780 and unknown gene and D818_RS06785 and D818_RS06775.
- ATP [cytosol] + H2O [cytosol] + Maltose [extracellular space] -> ADP [cytosol] + H+ [cytosol] + Maltose [cytosol] + phosphate [cytosol]. maltose transport via ABC system (EC 3.6.3.19), encoded by (D818_RS04280 and D818_RS04270 and D818_RS04275) or (D818_RS04290 or D818_RS06790) or (D818_RS06785 and D818_RS06775 and D818_RS06780).
- Maltose [extracellular space] + Phosphoenolpyruvate [cytosol] -> Maltose 6-phosphate [cytosol] + Pyruvate [cytosol]. maltose transport via PEP:Pyr PTS, encoded by unknown gene and D818_RS03415 and unknown genes.
- ATP [cytosol] + H2O [cytosol] + mannotriose (beta-1,4) [extracellular space] -> ADP [cytosol] + H+ [cytosol] + mannotriose (beta-1,4) [cytosol] + phosphate [cytosol]. mannotriose transport via ABC transporter, no gene assigned.
- ATP [cytosol] + H2O [cytosol] + D-Mannose [extracellular space] -> ADP [cytosol] + H+ [cytosol] + D-Mannose [cytosol] + phosphate [cytosol]. mannose transport via ABC transporter, no gene assigned.
- D-Mannose [extracellular space] + Phosphoenolpyruvate [cytosol] -> D-Mannose 6-phosphate [cytosol] + Pyruvate [cytosol]. D-mannose transport via PEP:Pyr PTS, encoded by D818_RS08130 or (unknown gene and D818_RS08120 and D818_RS03415 and D818_RS08120 and D818_RS08125).
- ATP [cytosol] + H2O [cytosol] + Melibiose [extracellular space] -> ADP [cytosol] + H+ [cytosol] + Melibiose [cytosol] + phosphate [cytosol]. melibiose transport via ABC system (import), no gene assigned.
- ATP [cytosol] + H2O [cytosol] + L-methionyl-L-alanine [extracellular space] -> ADP [cytosol] + H+ [cytosol] + L-methionyl-L-alanine [cytosol] + phosphate [cytosol]. L-methionyl-L-alanine transport via ABC system, encoded by D818_RS01030 or D818_RS01020 or D818_RS01025 or D818_RS01010.
- ATP [cytosol] + H2O [cytosol] + D-Methionine [extracellular space] -> ADP [cytosol] + H+ [cytosol] + D-Methionine [cytosol] + phosphate [cytosol]. D-methionine transport via ABC system, encoded by unknown gene and D818_RS08365 and D818_RS08350.
- ATP [cytosol] + H2O [cytosol] + L-Methionine Sulfoxide [extracellular space] -> ADP [cytosol] + H+ [cytosol] + L-Methionine Sulfoxide [cytosol] + phosphate [cytosol]. L-methionine S-oxide transport via ABC system, encoded by D818_RS08365 and unknown gene and D818_RS08350.
- ATP [cytosol] + H2O [cytosol] + L-methionine-R-sulfoxide [extracellular space] -> ADP [cytosol] + H+ [cytosol] + L-methionine-R-sulfoxide [cytosol] + phosphate [cytosol]. L-methionine R-oxide transport via ABC system, encoded by D818_RS08350 and unknown gene and D818_RS08365.
- ATP [cytosol] + H2O [cytosol] + L-methionine [extracellular space] -> ADP [cytosol] + H+ [cytosol] + L-methionine [cytosol] + phosphate [cytosol]. L-methionine transport via ABC system, encoded by 1257039.3.1600_28.peg or 1257039.3.1601_27.peg or 1257039.3.1602_26.peg or 1257039.3.1606_23.peg or 1257039.3.1608_25.peg or 1257039.3.181_23.peg.
- Menaquinone 8 [cytosol] <-> Menaquinone 8 [extracellular space]. Menaquinone Secretion/ Uptake (Menaquinone 8), no gene assigned.
- D-Mannitol [extracellular space] + Phosphoenolpyruvate [cytosol] -> D-Mannitol 1-phosphate [cytosol] + Pyruvate [cytosol]. mannitol transport via PEP:Pyr PTS, encoded by D818_RS03415 and D818_RS05690 and unknown gene and D818_RS05680 and D818_RS05690.
- ATP [cytosol] + H2O [cytosol] + Mn2+ [extracellular space] -> ADP [cytosol] + H+ [cytosol] + Mn2+ [cytosol] + phosphate [cytosol]. manganese transport via ABC system (EC 3.6.3.35), encoded by unknown gene and D818_RS00825 and D818_RS00830 and D818_RS00820.
- H+ [extracellular space] + Mn2+ [extracellular space] -> H+ [cytosol] + Mn2+ [cytosol]. manganese transport in via proton symport, encoded by D818_RS03765.
- ATP [cytosol] + H2O [cytosol] + 3-(n-Morpholino)Propanesulfonic Acid [extracellular space] -> ADP [cytosol] + H+ [cytosol] + 3-(n-Morpholino)Propanesulfonic Acid [cytosol] + phosphate [cytosol]. MOPS transport via ABC system, encoded by D818_RS03300 and unknown genes.
- ATP [cytosol] + H2O [cytosol] + methanesulfonate [extracellular space] -> ADP [cytosol] + H+ [cytosol] + methanesulfonate [cytosol] + phosphate [cytosol]. methanesulfonate transport via ABC system (periplasm), encoded by unknown genes and D818_RS03300.
- ATP [cytosol] + H2O [cytosol] + Nicotinate [extracellular space] -> ADP [cytosol] + H+ [cytosol] + Nicotinate [cytosol] + phosphate [cytosol]. Nicotinic acid transport in via ABC transporter, encoded by 1257039.3.264.peg.
- H+ [cytosol] + Nicotinamide [cytosol] <-> H+ [extracellular space] + Nicotinamide [extracellular space]. Nicotinamide transport by proton symport reversible, no gene assigned.
- Ammonium [extracellular space] <-> Ammonium [cytosol]. Transport of Ammonium ion (EC 3.2.1.18), no gene assigned.
- NMN [extracellular space] -> NMN [cytosol]. NMN permease, encoded by 1257039.3.846_8.peg.
- O2 [extracellular space] -> O2 [cytosol]. O2 transport in via diffusion, no gene assigned.
- ATP [cytosol] + H2O [cytosol] + Lead [cytosol] -> ADP [cytosol] + H+ [cytosol] + Lead [extracellular space] + phosphate [cytosol]. Lead (Pb+2) ABC transporter, encoded by D818_RS08960.
- ATP [cytosol] + H2O [cytosol] + phosphate [extracellular space] -> ADP [cytosol] + H+ [cytosol] + 2 phosphate [cytosol]. phosphate transport via ABC system (EC 3.6.3.27), encoded by (D818_RS05460 or D818_RS05455) and D818_RS05465 and D818_RS05475 and D818_RS05470.
- ATP [cytosol] + H2O [cytosol] + (R)-Pantothenate [extracellular space] -> ADP [cytosol] + H+ [cytosol] + phosphate [cytosol] + (R)-Pantothenate [cytosol]. Pantothenate transport via ECF transporter, encoded by 1257039.3.971.peg.
- ATP [cytosol] + H2O [cytosol] + L-proline [extracellular space] -> ADP [cytosol] + H+ [cytosol] + phosphate [cytosol] + L-proline [cytosol]. L-proline transport via ABC system, encoded by D818_RS05290 or D818_RS05285.
- ATP [cytosol] + H2O [cytosol] + Putrescine [extracellular space] -> ADP [cytosol] + H+ [cytosol] + phosphate [cytosol] + Putrescine [cytosol]. Putrescine-ABC transport (EC 3.6.3.31), encoded by unknown genes and D818_RS04680 and unknown gene and D818_RS04670 and D818_RS04665 and D818_RS04675.
- ATP [cytosol] + H2O [cytosol] + Pyridoxamine [extracellular space] -> ADP [cytosol] + H+ [cytosol] + phosphate [cytosol] + Pyridoxamine [cytosol]. Pyridoxamine transport via ECF transporter, no gene assigned.
- ATP [cytosol] + H2O [cytosol] + Pyridoxine [extracellular space] -> ADP [cytosol] + H+ [cytosol] + phosphate [cytosol] + Pyridoxine [cytosol]. Pyridoxine transport via ECF transporter, encoded by 1257039.3.855_17.peg.
- ATP [cytosol] + H2O [cytosol] + Ubiquinone-8 [extracellular space] -> ADP [cytosol] + H+ [cytosol] + phosphate [cytosol] + Ubiquinone-8 [cytosol]. Ubiquinone-8 uptake via ABC transporter, no gene assigned.
- ATP [cytosol] + H2O [cytosol] + Raffinose [extracellular space] -> ADP [cytosol] + H+ [cytosol] + phosphate [cytosol] + Raffinose [cytosol]. raffinose transport via ABC system (import), no gene assigned.
- H+ [extracellular space] + Riboflavin [extracellular space] <-> H+ [cytosol] + Riboflavin [cytosol]. riboflavin transport in via proton symport reversible, encoded by D818_RS07360.
- ATP [cytosol] + H2O [cytosol] + Riboflavin [extracellular space] -> ADP [cytosol] + H+ [cytosol] + phosphate [cytosol] + Riboflavin [cytosol]. Riboflavin Transport (ATP Dependent), encoded by 1257039.3.1406.peg.
- Phosphoenolpyruvate [cytosol] + Salicin [extracellular space] -> Pyruvate [cytosol] + Salicin 6-phosphate [cytosol]. salicin transport via PEP:Pyr PTS, encoded by D818_RS04690 and unknown gene and D818_RS04690 and D818_RS04690 and D818_RS03415.
- Phosphoenolpyruvate [cytosol] + D-glucitol [extracellular space] -> Pyruvate [cytosol] + D-Sorbitol 6-phosphate [cytosol]. D sorbitol transport via PEPPyr PTS, encoded by D818_RS03415 and D818_RS06140 and D818_RS06135 and unknown gene and D818_RS06145.
- H+ [extracellular space] + D-glucitol [extracellular space] <-> H+ [cytosol] + D-glucitol [cytosol]. D sorbitol transport in via proton symport, no gene assigned.
- H+ [extracellular space] + L-serine [extracellular space] <-> H+ [cytosol] + L-serine [cytosol]. L-serine reversible transport via proton symport, no gene assigned.
- ATP [cytosol] + H2O [cytosol] + Siroheme [extracellular space] -> ADP [cytosol] + H+ [cytosol] + phosphate [cytosol] + Siroheme [cytosol]. Siroheme transport via ABC system, no gene assigned.
- H+ [extracellular space] + sulfate [extracellular space] <-> H+ [cytosol] + sulfate [cytosol]. sulfate transport in via proton symport, no gene assigned.
- ATP [cytosol] + H2O [cytosol] + Spermidine [extracellular space] -> ADP [cytosol] + H+ [cytosol] + phosphate [cytosol] + Spermidine [cytosol]. spermidine transport via ABC system (EC 3.6.3.31), encoded by unknown genes and D818_RS04680 and D818_RS04670 and D818_RS04665 and D818_RS04675.
- ATP [cytosol] + H2O [cytosol] + Stachyose [extracellular space] -> ADP [cytosol] + H+ [cytosol] + phosphate [cytosol] + Stachyose [cytosol]. stachyose transport via ABC system (import), no gene assigned.
- Succinate [cytosol] <-> Succinate [extracellular space]. Succinate transport via diffusion, no gene assigned.
- Phosphoenolpyruvate [cytosol] + Sucrose [extracellular space] -> Pyruvate [cytosol] + Sucrose 6-phosphate [cytosol]. sucrose transport via PEP:Pyr PTS (EC 2.7.1.69), encoded by D818_RS07965 and unknown gene and D818_RS07965 and D818_RS03415.
- ATP [cytosol] + H2O [cytosol] + sulfoacetate [extracellular space] -> ADP [cytosol] + H+ [cytosol] + phosphate [cytosol] + sulfoacetate [cytosol]. sulfoacetate transport via ABC system, encoded by D818_RS03300 and unknown genes.
- ATP [cytosol] + H2O [cytosol] + Taurine [extracellular space] -> ADP [cytosol] + H+ [cytosol] + phosphate [cytosol] + Taurine [cytosol]. taurine transport via ABC system (EC 3.6.3.36), encoded by D818_RS03300 and unknown genes.
- ATP [cytosol] + H2O [cytosol] + Thiamin [extracellular space] -> ADP [cytosol] + H+ [cytosol] + phosphate [cytosol] + Thiamin [cytosol]. thiamine transport via ABC system, encoded by 1257039.3.636.peg.
- H+ [extracellular space] + L-threonine [extracellular space] <-> H+ [cytosol] + L-threonine [cytosol]. L-threonine reversible transport via proton symport, no gene assigned.
- Phosphoenolpyruvate [cytosol] + Trehalose [extracellular space] -> Pyruvate [cytosol] + alpha,alpha-Trehalose 6-phosphate [cytosol]. trehalose transport via PEP:Pyr PTS (EC 2.7.1.69), encoded by D818_RS03415 and D818_RS08880 and D818_RS08880 and unknown gene.
- H+ [extracellular space] + uracil [extracellular space] <-> H+ [cytosol] + uracil [cytosol]. uracil transport in via proton symport reversible, encoded by D818_RS04165 or WP_002309617.1.
- Urea [extracellular space] <-> Urea [cytosol]. Urea Transport via Facilitate Diffusion, no gene assigned.
- ATP [cytosol] + H2O [cytosol] + L-valine [extracellular space] -> ADP [cytosol] + H+ [cytosol] + phosphate [cytosol] + L-valine [cytosol]. L-valine transport via ABC system, encoded by 1257039.3.1372_24.peg or 1257039.3.1373_25.peg or 1257039.3.1374_26.peg or 1257039.3.1375_23.peg or 1257039.3.1376_22.peg.
- ATP [cytosol] + H2O [cytosol] + xylitol [extracellular space] -> ADP [cytosol] + H+ [cytosol] + phosphate [cytosol] + xylitol [cytosol]. D-xylitol transport via ABC system, no gene assigned.
- ATP [cytosol] + H2O [cytosol] + Zinc [extracellular space] -> ADP [cytosol] + H+ [cytosol] + phosphate [cytosol] + Zinc [cytosol]. zinc transport via ABC system (EC 3.6.3.5), encoded by (D818_RS08605 or D818_RS01830) and D818_RS08600 and unknown gene.
- Chloride [extracellular space] <-> Chloride [cytosol]. Major Facilitator(MFS) TCDB:2.A.1.14.6, encoded by D818_RS02290 or D818_RS02285.
- 7-Aminoclonazepam [extracellular space] <-> 7-Aminoclonazepam [cytosol]. 7-Aminoclonazepam transport, reversible, hypothetical reaction, no gene assigned.
- 7-Amino Nitrozepam [extracellular space] <-> 7-Amino Nitrozepam [cytosol]. 7-Amino Nitrozepam transport, reversible, hypothetical reaction, no gene assigned.
- Chloramphenicol [extracellular space] <-> Chloramphenicol [cytosol]. Chloramphenicol transport, reversible, hypothetical reaction, no gene assigned.
- Clonazepam [extracellular space] <-> Clonazepam [cytosol]. Clonazepam transport, reversible, hypothetical reaction, no gene assigned.
- Nitrosochloramphenicol [extracellular space] <-> Nitrosochloramphenicol [cytosol]. Nitrosochloramphenicol transport, reversible, hypothetical reaction, no gene assigned.
- Nitrazepam, Benzalin, Neozepam [extracellular space] <-> Nitrazepam, Benzalin, Neozepam [cytosol]. Nitrazepam transport, reversible, hypothetical reaction, no gene assigned.
- ATP [cytosol] + Cu2+ [extracellular space] + H2O [cytosol] -> ADP [cytosol] + Cu2+ [cytosol] + H+ [cytosol] + phosphate [cytosol]. Copper transport via ABC system (EC 3.6.3.4), encoded by D818_RS01810 or D818_RS08960.
- ATP [cytosol] + Cu2+ [cytosol] + H2O [cytosol] -> ADP [cytosol] + Cu2+ [extracellular space] + H+ [cytosol] + phosphate [cytosol]. Copper export via ATPase (EC 3.6.3, 3.6.3.4), encoded by D818_RS01810 or D818_RS08960.
- ATP [cytosol] + Folate [cytosol] + H2O [cytosol] -> ADP [cytosol] + Folate [extracellular space] + H+ [cytosol] + phosphate [cytosol]. Folate Transport by ABCa11, encoded by 1257039.3.600_25.peg.
- ATP [cytosol] + Folate [extracellular space] + H2O [cytosol] -> ADP [cytosol] + Folate [cytosol] + H+ [cytosol] + phosphate [cytosol]. Folate transport via ECF transporter, no gene assigned.
- potassium [extracellular space] <-> potassium [cytosol]. potassium transport via uniport reversible (facilitated diffusion), no gene assigned.
- H+ [extracellular space] + potassium [cytosol] -> H+ [cytosol] + potassium [extracellular space]. potassium proton antiporter irreversible, encoded by D818_RS07390 or (D818_RS06745 or D818_RS06750 or D818_RS07385).
- ATP [cytosol] + H2O [cytosol] + magnesium [extracellular space] -> ADP [cytosol] + H+ [cytosol] + magnesium [cytosol] + phosphate [cytosol]. magnesium transport via ABC system (EC 3.6.3.2), no gene assigned.
- magnesium [cytosol] <-> magnesium [extracellular space]. magnesium transport in/out via permease (no H+), encoded by D818_RS08020.

Genes: D818_RS03415, 1257039.3.638_58.peg, D818_RS01030, D818_RS01020, D818_RS01025, D818_RS01010, D818_RS04690, D818_RS04280, D818_RS04270, D818_RS04275, D818_RS06790, D818_RS04290, 1257039.3.184_30.peg, D818_RS05050, D818_RS05045, 1257039.3.1512_16.peg, D818_RS03300, D818_RS08960, D818_RS09230, D818_RS09235, D818_RS09240, D818_RS09225, I6L88_RS04290, D818_RS08020, 1257039.3.1609_19.peg, 1257039.3.381_19.peg, 1257039.3.382_20.peg, D818_RS01810, 1257039.3.1009_25.peg, 1257039.3.1010_24.peg, 1257039.3.1012_22.peg, D818_RS02915, WP_002263563.1, D818_RS04770, D818_RS04765, 1257039.3.600_25.peg, D818_RS04235, 1257039.3.836_25.peg, D818_RS05290, D818_RS05285, 1257039.3.1185_16.peg, 1257039.3.78.peg, 1257039.3.1372_24.peg, 1257039.3.1373_25.peg, 1257039.3.1374_26.peg, 1257039.3.1375_23.peg, 1257039.3.1376_22.peg, D818_RS07390, D818_RS06745, D818_RS06750, D818_RS07385, D818_RS06440, D818_RS06445, 1257039.3.183_28.peg, D818_RS06780, D818_RS06785, D818_RS06775, D818_RS08130, D818_RS08120, D818_RS08125, D818_RS08365, D818_RS08350, 1257039.3.1600_28.peg, 1257039.3.1601_27.peg, 1257039.3.1602_26.peg, 1257039.3.1606_23.peg, 1257039.3.1608_25.peg, 1257039.3.181_23.peg, D818_RS05690, D818_RS05680, D818_RS00825, D818_RS00830, D818_RS00820, D818_RS03765, 1257039.3.264.peg, 1257039.3.846_8.peg, D818_RS05460, D818_RS05455, D818_RS05465, D818_RS05475, D818_RS05470, 1257039.3.971.peg, D818_RS04680, D818_RS04670, D818_RS04665, D818_RS04675, 1257039.3.855_17.peg, D818_RS07360, 1257039.3.1406.peg, D818_RS06140, D818_RS06135, D818_RS06145, D818_RS07965, 1257039.3.636.peg, D818_RS08880, D818_RS04165, WP_002309617.1, D818_RS08605, D818_RS01830, D818_RS08600, D818_RS02290, D818_RS02285

Subsystem: Transport, extracellular